Cardiolipin Biosynthesis CL(a-13:0/15:0/a-15:0/18:2(9Z,11Z)) (SMP0678789)

Organism: Rattus norvegicus
Category: Metabolite Pathway / Metabolic
Propagated by homology from SMP0232127

Description
Cardiolipin (CL) is an important component of the inner mitochondrial membrane where it constitutes about 20% of the total lipid composition. It is essential for the optimal function of numerous enzymes that are involved in mitochondrial energy metabolism (Wikipedia). Cardiolipin biosynthesis occurs mainly in the mitochondria, but there also exists an alternative synthesis route for CDP-diacylglycerol that takes place in the endoplasmic reticulum. This second route may supplement this pathway. All membrane-localized enzymes are coloured dark green in the image. First, dihydroxyacetone phosphate (or glycerone phosphate) from glycolysis is used by the cytosolic enzyme glycerol-3-phosphate dehydrogenase [NAD(+)] to synthesize sn-glycerol 3-phosphate. Second, the mitochondrial outer membrane enzyme glycerol-3-phosphate acyltransferase esterifies an acyl-group to the sn-1 position of sn-glycerol 3-phosphate to form 1-acyl-sn-glycerol 3-phosphate (lysophosphatidic acid or LPA). Third, the enzyme 1-acyl-sn-glycerol-3-phosphate acyltransferase converts LPA into phosphatidic acid (PA or 1,2-diacyl-sn-glycerol 3-phosphate) by esterifying an acyl-group to the sn-2 position of the glycerol backbone. PA is then transferred to the inner mitochondrial membrane to continue cardiolipin synthesis. Fourth, magnesium-dependent phosphatidate cytidylyltransferase catalyzes the conversion of PA into CDP-diacylglycerol. Fifth, CDP-diacylglycerol--glycerol-3-phosphate 3-phosphatidyltransferase synthesizes phosphatidylglycerophosphate (PGP). Sixth, phosphatidylglycerophosphatase and protein-tyrosine phosphatase dephosphorylates PGP to form phosphatidylglycerol (PG). Last, cardiolipin synthase catalyzes the synthesis of cardiolipin by transferring a phosphatidyl group from a second CDP-diacylglycerol to PG. It requires a divalent metal cation cofactor.

References
PMID 15057822, PMID 22673903, PMID 15489334, PMID 15632090